One subsystem of pair7_40-310GAP (csiro/PLUM), a genome-scale metabolic model of Pseudomonas aeruginosa PAO1: 20 reactions and 24 genes.
The model file names no subsystems; reactions are grouped by the subsystem or pathway that their identifiers have in BiGG, VMH, KEGG or MetaCyc, so a group may be only a fragment of its pathway.

- Ethanolamine => Acetaldehyde + Ammonium in the cytosol. ethanolamine ammonia-lyase (EC 4.3.1.7), encoded by eutB [PA4024] and PA4025.
- Acetyl-CoA + D-Glucosamine 1-phosphate => N-Acetyl-D-glucosamine 1-phosphate + CoA + H+ in the cytosol. glucosamine-1-phosphate N-acetyltransferase (EC 2.3.1.157, 2.3.1.4), encoded by glmU [PA5552].
- N-Acetyl-D-glucosamine 1-phosphate + H+ + UTP => Diphosphate + UDP-N-acetyl-D-glucosamine in the cytosol. UDP-N-acetylglucosamine diphosphorylase (EC 2.7.7.23), encoded by glmU [PA5552].
- UDP-N-acetyl-D-glucosamine <=> UDP-N-acetyl-D-mannosamine in the cytosol. UDP-N-acetylglucosamine 2-epimerase (EC 5.1.3.14), encoded by wbpI [PA3148].
- Phosphoenolpyruvate + UDP-N-acetyl-D-glucosamine => Phosphate + UDP-N-acetyl-3-O-(1-carboxyvinyl)-D-glucosamine in the cytosol. UDP-N-acetylglucosamine 1-carboxyvinyltransferase (EC 2.5.1.7), encoded by murA [PA4450].
- H+ + NADPH + UDP-N-acetyl-3-O-(1-carboxyvinyl)-D-glucosamine => NADP+ + UDP-N-acetylmuramate in the cytosol. UDP-N-acetylenolpyruvoylglucosamine reductase (EC 1.3.1.98), encoded by murB [PA2977].
- L-Alanine + ATP + UDP-N-acetylmuramate => ADP + H+ + Phosphate + UDP-N-acetylmuramoyl-L-alanine in the cytosol. UDP-N-acetylmuramoyl-L-alanine synthetase (EC 6.3.2.8), encoded by murC [PA4411].
- ATP + D-Glutamate + UDP-N-acetylmuramoyl-L-alanine => ADP + H+ + Phosphate + UDP-N-acetylmuramoyl-L-alanyl-D-glutamate in the cytosol. UDP-N-acetylmuramoyl-L-alanyl-D-glutamate synthetase (EC 6.3.2.9), encoded by murD [PA4414].
- meso-2,6-Diaminoheptanedioate + ATP + UDP-N-acetylmuramoyl-L-alanyl-D-glutamate => ADP + H+ + Phosphate + UDP-N-acetylmuramoyl-L-alanyl-D-gamma-glutamyl-meso-2,6-diaminopimelate in the cytosol. UDP-N-acetylmuramoyl-L-alanyl-D-glutamyl-meso-2,6-diaminopimelate synthetase (EC 6.3.2.13), encoded by murE [PA4417].
- D-Alanyl-D-alanine + ATP + UDP-N-acetylmuramoyl-L-alanyl-D-gamma-glutamyl-meso-2,6-diaminopimelate => ADP + H+ + Phosphate + UDP-N-acetylmuramoyl-L-alanyl-D-glutamyl-meso-2,6-diaminopimeloyl-D-alanyl-D-alanine in the cytosol. UDP-N-acetylmuramoyl-L-alanyl-D-glutamyl-meso-2,6-diaminopimeloyl-D-alanyl-D-alanine synthetase (EC 6.3.2.10), encoded by murF [PA4416].
- UDP-N-acetyl-D-glucosamine + Undecaprenyl-diphospho-N-acetylmuramoyl-L-alanyl-D-glutamyl-meso-2,6-diaminopimeloyl-D-alanyl-D-alanine => H+ + Undecaprenyl-diphospho-N-acetylmuramoyl-(N-acetylglucosamine)-L-alanyl-D-glutamyl-meso-2,6-diaminopimeloyl-D-alanyl-D-alanine + UDP in the cytosol. UDP-N-acetylglucosamine-N-acetylmuramyl-(pentapeptide)pyrophosphoryl-undecaprenol N-acetylglucosamine transferase (EC 2.4.1.227), encoded by murG [PA4412].
- D-Glucose 1-phosphate + H+ + UTP => Diphosphate + UDPglucose in the cytosol. UTP-glucose-1-phosphate uridylyltransferase (irreversible) (EC 2.7.7.64, 2.7.7.9), encoded by galU [PA2023].
- H2O + 2 NAD+ + UDPglucose <=> 3 H+ + 2 NADH + UDP-D-glucuronate in the cytosol. UDPglucose 6-dehydrogenase (EC 1.1.1.22), encoded by PA3559 or PA2022 or algD [PA3540].
- D-Glutamate <=> L-Glutamate in the cytosol. glutamate racemase (EC 5.1.1.3), encoded by murI [PA4662].
- GDP + H+ + D-Mannose 1-phosphate <=> GDP-D-mannose + Phosphate in the cytosol. mannose-1-phosphate guanylyltransferase (GDP) reversible (EC 2.7.7.22), encoded by wbpW [PA5452] or pslB [PA2232] or algA [PA3551].
- D-Glucosamine 1-phosphate <=> D-Glucosamine 6-phosphate in the cytosol. phosphoglucosamine mutase (EC 5.4.2.10), encoded by glmM [PA4749].
- dTDP-6-deoxy-L-mannose + NADP+ <=> dTDP-4-dehydro-6-deoxy-L-mannose + H+ + NADPH in the cytosol. dTDP-4-dehydrorhamnose reductase (EC 1.1.1.133), encoded by rmlD [PA5162].
- dTDP-4-dehydro-6-deoxy-D-glucose <=> dTDP-4-dehydro-6-deoxy-L-mannose in the cytosol. dTDP-4-dehydrorhamnose 3,5-epimerase (EC 5.1.3.13), encoded by rmlC [PA5164].
- dTDPglucose => dTDP-4-dehydro-6-deoxy-D-glucose + H2O in the cytosol. dTDPglucose 4,6-dehydratase (EC 4.2.1.46), encoded by rmlB [PA5161].
- H2O + Undecaprenyl diphosphate => H+ + Phosphate + Undecaprenyl phosphate in the cytosol. undecaprenyl-diphosphatase, encoded by bacA [PA1959].

Subsystem: Cell Envelope Biosynthesis